FNEB6-bin-3 (celawson87/reverseEcology): Pyruvate metabolism
Organism: an organism or community that the file does not name
4 reactions and 4 genes.
The model file names no subsystems; reactions are grouped by the subsystem or pathway that their identifiers have in BiGG, VMH, KEGG or MetaCyc, so a group may be only a fragment of its pathway.

reaction | equation | compartment | EC | gene rule | PMID
rxn00145_c: (S)-Lactate:ferricytochrome-c 2-oxidoreductase | 2 Cytochrome c3+ + L-Lactate ⇌ Pyruvate + 2 H+ + 2 Cytochrome c2+ | cytosol | 1.1.2.3 | FNEB6-bin-3_CDS_2601 | -
rxn00151_c: ATP pyruvate phosphate phosphotransferase | ATP + Phosphate + Pyruvate ⇌ PPi + AMP + Phosphoenolpyruvate + 2 H+ | cytosol | 2.7.9.1 | FNEB6-bin-3_CDS_2395 | -
rxn00161_c: (S)-Malate:NADP+ oxidoreductase(oxaloacetate-decarboxylating) | NADP + L-Malate → NADPH + CO2 + Pyruvate | cytosol | 1.1.1.40 | FNEB6-bin-3_CDS_1545 | -
rxn01274_c: S Lactoylglutathione hydrolase | H2O + (R)-S-Lactoylglutathione → GSH + H+ + D-Lactate | cytosol | 3.1.2.6 | FNEB6-bin-3_CDS_1668 | -

Genes: FNEB6-bin-3_CDS_2601, FNEB6-bin-3_CDS_2395, FNEB6-bin-3_CDS_1545, FNEB6-bin-3_CDS_1668